Membrane Lipid Metabolism in an organism or community that the file does not name
Subsystem of YH_bin_32_pep (JianfengLiu1/Biohydrogen_GEMs_iMeta), a genome-scale metabolic model of an organism or community that the file does not name. It holds 55 reactions and 24 genes.
The model file names no subsystems; reactions are grouped by the subsystem or pathway that their identifiers have in BiGG, VMH, KEGG or MetaCyc, so a group may be only a fragment of its pathway.

1. Acyl-CoA dehydrogenase (octadecanoyl-CoA) (ACOAD8f)
   Flavin adenine dinucleotide oxidized + Stearoyl-CoA (n-C18:0CoA) <=> Flavin adenine dinucleotide reduced + Trans-Octadec-2-enoyl-CoA  (cytosol)
   Genes: YH_bin_32_GM001243 or YH_bin_32_GM001359 or YH_bin_32_GM001514

2. 3-cis-2-trans-enoyl-CoA isomerase (CTECOAI8), EC 5.3.3.8
   Octadecenoyl-CoA (n-C18:1CoA) <=> Trans-Octadec-2-enoyl-CoA  (cytosol)
   Genes: YH_bin_32_GM000582 or YH_bin_32_GM001356 or YH_bin_32_GM001360 or YH_bin_32_GM002112

3. 3-hydroxyacyl-CoA dehydratase (3-hydroxyoctadecanoyl-CoA) (ECOAH8), EC 4.2.1.134, 4.2.1.17
   (S)-3-Hydroxyoctadecanoyl-CoA <=> H2O + Trans-Octadec-2-enoyl-CoA  (cytosol)
   Genes: YH_bin_32_GM000582 or YH_bin_32_GM001013 or YH_bin_32_GM001356 or YH_bin_32_GM001360 or YH_bin_32_GM002112

4. 3-cis-2-trans-enoyl-CoA isomerase (CTECOAI6), EC 5.3.3.8
   Tetradecenoyl-CoA (n-C14:1CoA) <=> Trans-Tetradec-2-enoyl-CoA  (cytosol)
   Genes: YH_bin_32_GM000582 or YH_bin_32_GM001356 or YH_bin_32_GM001360 or YH_bin_32_GM002112

5. Acyl-CoA dehydrogenase (tetradecanoyl-CoA) (ACOAD6f), EC 1.3.3.6, 1.3.8.7, 1.3.8.8, 1.3.8.9, 1.3.99.-, 1.3.99.3
   Flavin adenine dinucleotide oxidized + Tetradecanoyl-CoA (n-C14:0CoA) <=> Flavin adenine dinucleotide reduced + Trans-Tetradec-2-enoyl-CoA  (cytosol)
   Genes: YH_bin_32_GM001243 or YH_bin_32_GM001359 or YH_bin_32_GM001514

6. 3-hydroxyacyl-CoA dehydratase (3-hydroxytetradecanoyl-CoA) (ECOAH6), EC 4.2.1.17, 4.2.1.74
   (S)-3-Hydroxytetradecanoyl-CoA <=> H2O + Trans-Tetradec-2-enoyl-CoA  (cytosol)
   Genes: YH_bin_32_GM000582 or YH_bin_32_GM001013 or YH_bin_32_GM001356 or YH_bin_32_GM001360 or YH_bin_32_GM002112

7. 3-cis-2-trans-enoyl-CoA isomerase (CTECOAI7), EC 5.3.3.8
   Hexadecenoyl-CoA (n-C16:1CoA) <=> Trans-Hexadec-2-enoyl-CoA  (cytosol)
   Genes: YH_bin_32_GM000582 or YH_bin_32_GM001356 or YH_bin_32_GM001360 or YH_bin_32_GM002112

8. Acyl-CoA dehydrogenase (hexadecanoyl-CoA) (ACOAD7f), EC 1.3.3.6, 1.3.8.7, 1.3.8.8, 1.3.8.9, 1.3.99.-, 1.3.99.3
   Flavin adenine dinucleotide oxidized + Palmitoyl-CoA (n-C16:0CoA) <=> Flavin adenine dinucleotide reduced + Trans-Hexadec-2-enoyl-CoA  (cytosol)
   Genes: YH_bin_32_GM001243 or YH_bin_32_GM001359 or YH_bin_32_GM001514

9. 3-hydroxyacyl-CoA dehydratase (3-hydroxyhexadecanoyl-CoA) (ECOAH7), EC 4.2.1.17, 4.2.1.74
   (S)-3-Hydroxyhexadecanoyl-CoA <=> H2O + Trans-Hexadec-2-enoyl-CoA  (cytosol)
   Genes: YH_bin_32_GM000582 or YH_bin_32_GM001013 or YH_bin_32_GM001356 or YH_bin_32_GM001360 or YH_bin_32_GM002112

10. 3-ketoacyl-CoA thiolase (ACACT10)
   3-Oxododecanoyl-CoA + Coenzyme A => Acetyl-CoA + Decanoyl-CoA (n-C10:0CoA)  (cytosol)
   Genes: YH_bin_32_GM001358

11. Acetyl-CoA C-acetyltransferase (ACACT1r), EC 2.3.1.9
   2 Acetyl-CoA <=> Acetoacetyl-CoA + Coenzyme A  (cytosol)
   Genes: YH_bin_32_GM000580 or YH_bin_32_GM001354 or YH_bin_32_GM001355 or YH_bin_32_GM001358 or YH_bin_32_GM001396 or YH_bin_32_GM001818

12. 3-hydroxyacyl-CoA dehydrogenase (acetoacetyl-CoA) (HACD1), EC 1.1.1.35
   Acetoacetyl-CoA + H+ + Nicotinamide adenine dinucleotide - reduced <=> (S)-3-Hydroxybutanoyl-CoA + Nicotinamide adenine dinucleotide  (cytosol)
   Genes: YH_bin_32_GM000437 or YH_bin_32_GM001357

13. 3-hydroxyacyl-CoA dehydratase (3-hydroxybutanoyl-CoA) (ECOAH1), EC 4.2.1.150, 4.2.1.17, 4.2.1.55
   (S)-3-Hydroxybutanoyl-CoA <=> Crotonoyl-CoA + H2O  (cytosol)
   Genes: YH_bin_32_GM000582 or YH_bin_32_GM001013 or YH_bin_32_GM001356 or YH_bin_32_GM001360 or YH_bin_32_GM002112

14. Acyl-CoA dehydrogenase (butanoyl-CoA) (ACOAD1fr)
   Crotonoyl-CoA + Flavin adenine dinucleotide reduced => Butanoyl-CoA + Flavin adenine dinucleotide oxidized  (cytosol)
   Genes: YH_bin_32_GM000305 or YH_bin_32_GM000648

15. Acetyl-CoA C-acyltransferase (butanoyl-CoA) (r) (ACACT2r), EC 2.3.1.16, 2.3.1.9
   Acetyl-CoA + Butanoyl-CoA <=> 3-Oxohexanoyl-CoA + Coenzyme A  (cytosol)
   Genes: YH_bin_32_GM000580 or YH_bin_32_GM001358

16. 3-ketoacyl-CoA thiolase (ACACT11)
   3-Oxohexanoyl-CoA + Coenzyme A => Acetyl-CoA + Butanoyl-CoA  (cytosol)
   Genes: YH_bin_32_GM001358

17. Acetyl-CoA C-acyltransferase (hexanoyl-CoA) (r) (ACACT3r), EC 2.3.1.9
   Acetyl-CoA + Hexanoyl-CoA (n-C6:0CoA) <=> 3-Oxooctanoyl-CoA + Coenzyme A  (cytosol)
   Genes: YH_bin_32_GM000580 or YH_bin_32_GM001358

18. 3-ketoacyl-CoA thiolase (ACACT8)
   3-Oxooctanoyl-CoA + Coenzyme A => Acetyl-CoA + Hexanoyl-CoA (n-C6:0CoA)  (cytosol)
   Genes: YH_bin_32_GM001358

19. Acetyl-CoA C-acyltransferase (octanoyl-CoA) (r) (ACACT4r), EC 2.3.1.16, 2.3.1.9
   Acetyl-CoA + Octanoyl-CoA (n-C8:0CoA) <=> 3-Oxodecanoyl-CoA + Coenzyme A  (cytosol)
   Genes: YH_bin_32_GM000580 or YH_bin_32_GM001358

20. 3-ketoacyl-CoA thiolase (ACACT13)
   3-Oxodecanoyl-CoA + Coenzyme A => Acetyl-CoA + Octanoyl-CoA (n-C8:0CoA)  (cytosol)
   Genes: YH_bin_32_GM001358

21. Acetyl-CoA C-acyltransferase (decanoyl-CoA) (r) (ACACT5r), EC 2.3.1.9
   Acetyl-CoA + Decanoyl-CoA (n-C10:0CoA) <=> 3-Oxododecanoyl-CoA + Coenzyme A  (cytosol)
   Genes: YH_bin_32_GM000580 or YH_bin_32_GM001358

22. 3-hydroxyacyl-CoA dehydrogenase (3-oxododecanoyl-CoA) (HACD5), EC 1.1.1.211, 1.1.1.35
   3-Oxododecanoyl-CoA + H+ + Nicotinamide adenine dinucleotide - reduced <=> (S)-3-Hydroxydodecanoyl-CoA + Nicotinamide adenine dinucleotide  (cytosol)
   Genes: YH_bin_32_GM001357

23. 3-hydroxyacyl-CoA dehydratase (3-hydroxydodecanoyl-CoA) (ECOAH5), EC 4.2.1.17, 4.2.1.74
   (S)-3-Hydroxydodecanoyl-CoA <=> Trans-Dodec-2-enoyl-CoA + H2O  (cytosol)
   Genes: YH_bin_32_GM000582 or YH_bin_32_GM001013 or YH_bin_32_GM001356 or YH_bin_32_GM001360 or YH_bin_32_GM002112

24. Acyl-CoA dehydrogenase (dodecanoyl-CoA) (ACOAD5f), EC 1.3.3.6, 1.3.8.7, 1.3.8.8, 1.3.99.-, 1.3.99.3
   Dodecanoyl-CoA (n-C12:0CoA) + Flavin adenine dinucleotide oxidized <=> Trans-Dodec-2-enoyl-CoA + Flavin adenine dinucleotide reduced  (cytosol)
   Genes: YH_bin_32_GM001243 or YH_bin_32_GM001359 or YH_bin_32_GM001514

25. 3-hydroxyacyl-CoA dehydrogenase (3-oxododecanoyl-CoA) (HACD5i), EC 1.1.1.211, 1.1.1.35
   (S)-3-Hydroxydodecanoyl-CoA + Nicotinamide adenine dinucleotide => 3-Oxododecanoyl-CoA + H+ + Nicotinamide adenine dinucleotide - reduced  (cytosol)
   Genes: YH_bin_32_GM000437

26. Acetyl-CoA C-acyltransferase (dodecanoyl-CoA) (r) (ACACT6r), EC 2.3.1.16, 2.3.1.9
   Acetyl-CoA + Dodecanoyl-CoA (n-C12:0CoA) <=> 3-Oxotetradecanoyl-CoA + Coenzyme A  (cytosol)
   Genes: YH_bin_32_GM000580 or YH_bin_32_GM001358

27. 3-ketoacyl-CoA thiolase (ACACT9)
   3-Oxotetradecanoyl-CoA + Coenzyme A => Acetyl-CoA + Dodecanoyl-CoA (n-C12:0CoA)  (cytosol)
   Genes: YH_bin_32_GM001358

28. Acetyl-CoA C-acyltransferase (tetradecanoyl-CoA) (r) (ACACT7r), EC 2.3.1.155, 2.3.1.16, 2.3.1.9
   Acetyl-CoA + Tetradecanoyl-CoA (n-C14:0CoA) <=> 3-Oxohexadecanoyl-CoA + Coenzyme A  (cytosol)
   Genes: YH_bin_32_GM000580 or YH_bin_32_GM001358

29. 3-ketoacyl-CoA thiolase (ACACT12)
   3-Oxohexadecanoyl-CoA + Coenzyme A => Acetyl-CoA + Tetradecanoyl-CoA (n-C14:0CoA)  (cytosol)
   Genes: YH_bin_32_GM001358

30. Acetyl-CoA acyltransferase (hexadecanoyl-CoA), (r) (ACACT8r)
   3-Oxooctadecanoyl-CoA + Coenzyme A <=> Acetyl-CoA + Palmitoyl-CoA (n-C16:0CoA)  (cytosol)
   Genes: YH_bin_32_GM000580 or YH_bin_32_GM001358

31. Acetyl-CoA carboxylase (ACCOAC), EC 6.4.1.2
   Acetyl-CoA + ATP + Bicarbonate => ADP + H+ + Malonyl CoA + Phosphate  (cytosol)
   Genes: YH_bin_32_GM001660 or (YH_bin_32_GM001295 and YH_bin_32_GM001296) or (YH_bin_32_GM001295 and YH_bin_32_GM001660) or (YH_bin_32_GM001296 and YH_bin_32_GM001660) or (YH_bin_32_GM001660 and YH_bin_32_GM001661) or (YH_bin_32_GM001295 and YH_bin_32_GM001296 and YH_bin_32_GM001660) or (YH_bin_32_GM001295 and YH_bin_32_GM001296 and YH_bin_32_GM001660 and YH_bin_32_GM002028)

32. Acetyl-CoA C-acyltransferase (3-oxovaleryl-CoA) (VCACT)
   Acetyl-CoA + Propanoyl-CoA <=> 3-Ocopentanoyl-CoA + Coenzyme A  (cytosol)
   Genes: YH_bin_32_GM000580

33. 3-hydroxyacyl-CoA dehydrogenase (3-hydroxyacyl-CoA dehydrogenase (3-oxovaleryl-CoA)) (HVCD)
   3-Ocopentanoyl-CoA + H+ + Nicotinamide adenine dinucleotide - reduced <=> 3-Hydroxypentoyl-CoA + Nicotinamide adenine dinucleotide  (cytosol)
   Genes: YH_bin_32_GM000437 or YH_bin_32_GM001357

34. 3-hydroxyacyl-CoA dehydratase (3-hydroxypentanoyl-CoA) (VECOAH)
   3-Hydroxypentoyl-CoA <=> H2O + Pent-2-enoyl-CoA  (cytosol)
   Genes: YH_bin_32_GM000582 or YH_bin_32_GM001013 or YH_bin_32_GM001356 or YH_bin_32_GM001360 or YH_bin_32_GM002112

35. 3-hydroxyacyl-CoA dehydrogenase (3-oxohexadecanoyl-CoA) (HACD7), EC 1.1.1.211, 1.1.1.35
   3-Oxohexadecanoyl-CoA + H+ + Nicotinamide adenine dinucleotide - reduced <=> (S)-3-Hydroxyhexadecanoyl-CoA + Nicotinamide adenine dinucleotide  (cytosol)
   Genes: YH_bin_32_GM001357

36. 3-hydroxyacyl-CoA dehydrogenase (3-oxohexadecanoyl-CoA) (HACD7i), EC 1.1.1.211, 1.1.1.35
   (S)-3-Hydroxyhexadecanoyl-CoA + Nicotinamide adenine dinucleotide => 3-Oxohexadecanoyl-CoA + H+ + Nicotinamide adenine dinucleotide - reduced  (cytosol)
   Genes: YH_bin_32_GM000437

37. 3-hydroxyacyl-CoA dehydrogenase (3-oxotetradecanoyl-CoA) (HACD6), EC 1.1.1.211, 1.1.1.35
   3-Oxotetradecanoyl-CoA + H+ + Nicotinamide adenine dinucleotide - reduced <=> (S)-3-Hydroxytetradecanoyl-CoA + Nicotinamide adenine dinucleotide  (cytosol)
   Genes: YH_bin_32_GM001357

38. 3-hydroxyacyl-CoA dehydrogenase (3-oxotetradecanoyl-CoA) (HACD6i), EC 1.1.1.211, 1.1.1.35
   (S)-3-Hydroxytetradecanoyl-CoA + Nicotinamide adenine dinucleotide => 3-Oxotetradecanoyl-CoA + H+ + Nicotinamide adenine dinucleotide - reduced  (cytosol)
   Genes: YH_bin_32_GM000437

39. Acyl-CoA dehydrogenase (octanoyl-CoA) (ACOAD3f), EC 1.3.3.6, 1.3.8.7, 1.3.8.8, 1.3.99.-, 1.3.99.3
   Flavin adenine dinucleotide oxidized + Octanoyl-CoA (n-C8:0CoA) <=> Flavin adenine dinucleotide reduced + Trans-Oct-2-enoyl-CoA  (cytosol)
   Genes: YH_bin_32_GM001243 or YH_bin_32_GM001359 or YH_bin_32_GM001514

40. 3-hydroxyacyl-CoA dehydratase (3-hydroxyoctanoyl-CoA) (ECOAH3), EC 4.2.1.17, 4.2.1.74
   (S)-3-Hydroxyoctanoyl-CoA <=> H2O + Trans-Oct-2-enoyl-CoA  (cytosol)
   Genes: YH_bin_32_GM000582 or YH_bin_32_GM001013 or YH_bin_32_GM001356 or YH_bin_32_GM001360 or YH_bin_32_GM002112

41. 3-hydroxyacyl-CoA dehydrogenase (3-oxodecanoyl-CoA) (HACD4), EC 1.1.1.211, 1.1.1.35
   3-Oxodecanoyl-CoA + H+ + Nicotinamide adenine dinucleotide - reduced <=> (S)-3-Hydroxydecanoyl-CoA + Nicotinamide adenine dinucleotide  (cytosol)
   Genes: YH_bin_32_GM001357

42. 3-hydroxyacyl-CoA dehydratase (3-hydroxydecanoyl-CoA) (ECOAH4), EC 4.2.1.17, 4.2.1.74
   (S)-3-Hydroxydecanoyl-CoA <=> Trans-Dec-2-enoyl-CoA + H2O  (cytosol)
   Genes: YH_bin_32_GM000582 or YH_bin_32_GM001013 or YH_bin_32_GM001356 or YH_bin_32_GM001360 or YH_bin_32_GM002112

43. Acyl-CoA dehydrogenase (decanoyl-CoA) (ACOAD4f), EC 1.3.99.3
   Decanoyl-CoA (n-C10:0CoA) + Flavin adenine dinucleotide oxidized <=> Trans-Dec-2-enoyl-CoA + Flavin adenine dinucleotide reduced  (cytosol)
   Genes: YH_bin_32_GM001243 or YH_bin_32_GM001359 or YH_bin_32_GM001514

44. 3-hydroxyacyl-CoA dehydrogenase (3-oxodecanoyl-CoA) (HACD4i), EC 1.1.1.211, 1.1.1.35
   (S)-3-Hydroxydecanoyl-CoA + Nicotinamide adenine dinucleotide => 3-Oxodecanoyl-CoA + H+ + Nicotinamide adenine dinucleotide - reduced  (cytosol)
   Genes: YH_bin_32_GM000437

45. Acyl-CoA dehydrogenase (hexanoyl-CoA) (ACOAD2f), EC 1.3.99.3
   Flavin adenine dinucleotide oxidized + Hexanoyl-CoA (n-C6:0CoA) <=> Flavin adenine dinucleotide reduced + Trans-Hex-2-enoyl-CoA  (cytosol)
   Genes: YH_bin_32_GM001243 or YH_bin_32_GM001359 or YH_bin_32_GM001514

46. 3-hydroxyacyl-CoA dehydratase (3-hydroxyhexanoyl-CoA) (ECOAH2), EC 4.2.1.17, 4.2.1.74
   (S)-3-Hydroxyhexanoyl-CoA <=> H2O + Trans-Hex-2-enoyl-CoA  (cytosol)
   Genes: YH_bin_32_GM000582 or YH_bin_32_GM001013 or YH_bin_32_GM001356 or YH_bin_32_GM001360 or YH_bin_32_GM002112

47. 3-hydroxyacyl-CoA dehydrogenase (3-oxooctanoyl-CoA) (HACD3), EC 1.1.1.211, 1.1.1.35
   3-Oxooctanoyl-CoA + H+ + Nicotinamide adenine dinucleotide - reduced <=> (S)-3-Hydroxyoctanoyl-CoA + Nicotinamide adenine dinucleotide  (cytosol)
   Genes: YH_bin_32_GM001357

48. 3-hydroxyacyl-CoA dehydrogenase (3-oxooctanoyl-CoA) (HACD3i), EC 1.1.1.211, 1.1.1.35
   (S)-3-Hydroxyoctanoyl-CoA + Nicotinamide adenine dinucleotide => 3-Oxooctanoyl-CoA + H+ + Nicotinamide adenine dinucleotide - reduced  (cytosol)
   Genes: YH_bin_32_GM000437

49. Acyl-CoA dehydrogenase (butanoyl-CoA) (ACOAD1f), EC 1.3.3.6, 1.3.8.1, 1.3.8.7, 1.3.99.-, 1.3.99.3
   Butanoyl-CoA + Flavin adenine dinucleotide oxidized => Crotonoyl-CoA + Flavin adenine dinucleotide reduced  (cytosol)
   Genes: YH_bin_32_GM001243 or YH_bin_32_GM001359 or YH_bin_32_GM001514

50. 3-hydroxyacyl-CoA dehydrogenase (3-oxohexanoyl-CoA) (HACD2), EC 1.1.1.211, 1.1.1.35
   3-Oxohexanoyl-CoA + H+ + Nicotinamide adenine dinucleotide - reduced <=> (S)-3-Hydroxyhexanoyl-CoA + Nicotinamide adenine dinucleotide  (cytosol)
   Genes: YH_bin_32_GM001357

51. 3-hydroxyacyl-CoA dehydrogenase (3-oxohexanoyl-CoA) (HACD2i), EC 1.1.1.211, 1.1.1.35
   (S)-3-Hydroxyhexanoyl-CoA + Nicotinamide adenine dinucleotide => 3-Oxohexanoyl-CoA + H+ + Nicotinamide adenine dinucleotide - reduced  (cytosol)
   Genes: YH_bin_32_GM000437

52. 3-hydroxyacyl-CoA dehydrogenase (acetoacetyl-CoA) (HACD1i), EC 1.1.1.35
   (S)-3-Hydroxybutanoyl-CoA + Nicotinamide adenine dinucleotide => Acetoacetyl-CoA + H+ + Nicotinamide adenine dinucleotide - reduced  (cytosol)
   Genes: YH_bin_32_GM000437 or YH_bin_32_GM001246 or YH_bin_32_GM001357

53. 3-ketoacyl-CoA thiolase (KAT1), EC 2.3.1.9
   Acetoacetyl-CoA + Coenzyme A => 2 Acetyl-CoA  (cytosol)
   Genes: YH_bin_32_GM001358

54. 3-hydroxyacyl-CoA dehydrogenase (3-oxooctadecanoyl-CoA), peroxisomal (HACD8), EC 1.1.1.35
   3-Oxooctadecanoyl-CoA + H+ + Nicotinamide adenine dinucleotide - reduced <=> (S)-3-Hydroxyoctadecanoyl-CoA + Nicotinamide adenine dinucleotide  (cytosol)
   Genes: YH_bin_32_GM001357

55. 3-hydroxyacyl-CoA dehydrogenase (3-oxooctadecanoyl-CoA) (HACD8i), EC 1.1.1.35
   (S)-3-Hydroxyoctadecanoyl-CoA + Nicotinamide adenine dinucleotide => 3-Oxooctadecanoyl-CoA + H+ + Nicotinamide adenine dinucleotide - reduced  (cytosol)
   Genes: YH_bin_32_GM001013

Genes: YH_bin_32_GM001358, YH_bin_32_GM000580, YH_bin_32_GM001354, YH_bin_32_GM001355, YH_bin_32_GM001396, YH_bin_32_GM001818, YH_bin_32_GM001660, YH_bin_32_GM001295, YH_bin_32_GM001296, YH_bin_32_GM001661, YH_bin_32_GM002028, YH_bin_32_GM001243, YH_bin_32_GM001359, YH_bin_32_GM001514, YH_bin_32_GM000305, YH_bin_32_GM000648, YH_bin_32_GM000582, YH_bin_32_GM001356, YH_bin_32_GM001360, YH_bin_32_GM002112, YH_bin_32_GM001013, YH_bin_32_GM000437, YH_bin_32_GM001357, YH_bin_32_GM001246